Pyrimidine metabolism in Shewanella mangrovi
Subsystem of 1515746.3 (emmamglass/ProbioticsAndWomensHealth), a genome-scale metabolic model of Shewanella mangrovi. It holds 73 reactions and 59 genes.
The model file names no subsystems; reactions are grouped by the subsystem or pathway that their identifiers have in BiGG, VMH, KEGG or MetaCyc, so a group may be only a fragment of its pathway.
Identifiers like scd:Spica_1543 are KEGG genes, often of other species, which seem to stand in for this genome's matching genes.

- Pseudouridine + ATP <=> Pseudouridine 5'-phosphate + ADP + H+ in the cytosol. ATP:pseudouridine 5'-phosphotransferase (EC 2.7.1.83), encoded by scd:Spica_1543.
- H2CO3 + H2O + 2 ATP + L-Glutamine => Carbamoylphosphate + 2 ADP + Phosphate + L-Glutamate + 2 H+ in the cytosol. CARBPSYN-RXN (EC 6.3.5.5), encoded by saz:Sama_2503 or haxi:HAALTHF_04080n or svo:SVI_3306.
- L-Aspartate + Carbamoylphosphate => Phosphate + H+ + N-Carbamoyl-L-aspartate in the cytosol. ASPCARBTRANS-RXN (EC 2.1.3.2), encoded by salg:BS332_01335.
- N-Carbamoyl-L-aspartate + H+ <=> H2O + S-Dihydroorotate in the cytosol. Dihydroorotase (EC 3.5.2.3), encoded by salg:BS332_19955.
- S-Dihydroorotate + NAD <=> Orotate + NADH + H+ in the cytosol. (S)-Dihydroorotate:Nad+ Oxidoreductase (EC 1.3.1.14, 1.3.3.2), encoded by abi:Aboo_0832 or lgr:LCGT_1337.
- Orotidylic acid + PPi + H+ <=> PRPP + Orotate in the cytosol. OPRT (EC 2.4.2.10), encoded by salg:BS332_09295.
- Uracil + PRPP => PPi + H+ + UMP in the cytosol. UMP diphosphorylase (EC 2.4.2.9), encoded by shn:Shewana3_2544.
- Uridine + ITP <=> UMP + H+ + IDP in the cytosol. ITP:uridine 5'-phosphotransferase (EC 2.7.1.48), encoded by ial:IALB_0134 or saz:Sama_2047.
- ITP + Cytidine <=> CMP + H+ + IDP in the cytosol. ITP:cytidine 5'-phosphotransferase (EC 2.7.1.48), encoded by ial:IALB_0134 or saz:Sama_2047.
- dUTP + Uridine <=> dUDP + H+ + UMP in the cytosol. dUTP:uridine 5'-phosphotransferase (EC 2.7.1.48), encoded by ial:IALB_0134 or saz:Sama_2047.
- dGTP + Uridine <=> dGDP + H+ + UMP in the cytosol. dGTP:uridine 5'-phosphotransferase (EC 2.7.1.48), encoded by ial:IALB_0134 or saz:Sama_2047.
- GTP + Uridine <=> GDP + H+ + UMP in the cytosol. GTP:uridine 5'-phosphotransferase (EC 2.7.1.48), encoded by ial:IALB_0134 or saz:Sama_2047.
- UTP + Uridine <=> UDP + H+ + UMP in the cytosol. UTP:uridine 5'-phosphotransferase (EC 2.7.1.48), encoded by ial:IALB_0134 or saz:Sama_2047.
- Uridine + dCTP <=> H+ + UMP + dCDP in the cytosol. dCTP:uridine 5'-phosphotransferase (EC 2.7.1.48), encoded by ial:IALB_0134 or saz:Sama_2047.
- Uridine + TTP <=> H+ + UMP + dTDP in the cytosol. dTTP:uridine 5'-phosphotransferase (EC 2.7.1.48), encoded by ial:IALB_0134 or saz:Sama_2047.
- ATP + Uridine <=> ADP + H+ + UMP in the cytosol. ATP:uridine 5'-phosphotransferase (EC 2.7.1.48), encoded by ial:IALB_0134 or saz:Sama_2047.
- dATP + Uridine <=> H+ + UMP + dADP in the cytosol. dATP:uridine 5'-phosphotransferase (EC 2.7.1.48), encoded by ial:IALB_0134 or saz:Sama_2047.
- H2O + UMP => Phosphate + Uridine in the cytosol. Rxnqt-4150 (EC 3.1.3.5), encoded by skh:STH12_03866 or glp:Glo7428_3943 or bih:BIP78_1623 or salg:BS332_14830 or krs:EQG70_14095 or salg:BS332_00175 or paea:R70723_02090 or mdv:C5Q96_06450 or enf:AKI40_4297.
- Phosphate + Uridine <=> Uracil + Ribose 1-phosphate in the cytosol. Uridine:Phosphate Alpha-D-Ribosyltransferase (EC 2.4.2.2, 2.4.2.3), encoded by mme:Marme_0098 or saz:Sama_0412 or salg:BS332_09910.
- Phosphate + Deoxyuridine <=> Uracil + deoxyribose-1-phosphate in the cytosol. deoxyuridine:orthophosphate 2-deoxy-D-ribosyltransferase (EC 2.4.2.1, 2.4.2.23, 2.4.2.3), encoded by saz:Sama_0412 or shew:CKQ84_13745 or apv:Apar_0977 or salg:BS332_09910 or saz:Sama_0976.
- O2 + Uracil + FMNH2 => (2Z)-3-(carbamoylamino)prop-2-eneperoxoic acid + FMN in the cytosol. Uracil,Fmnh2:Oxygen Oxidoreductase (Uracil Hydroxylating, Ring-Opening) (EC 1.14.99.46), encoded by apra:G3A50_08470.
- (2Z)-3-(carbamoylamino)prop-2-eneperoxoic acid + H2O <=> (2Z)-3-aminoprop-2-eneperoxoic acid + H+ + Carbamate in the cytosol. (Z)-3-ureidoacrylate-peracid amidohydrolase (EC 3.5.1.-, 3.5.1.110), encoded by pyg:AWM70_20075 or pri:PRIO_2645.
- Phosphate + Thymidine <=> deoxyribose-1-phosphate + Thymine in the cytosol. Thymidine:Phosphate Deoxy-Alpha-D-Ribosyltransferase (EC 2.4.2.2, 2.4.2.4), encoded by mme:Marme_0098 or shew:CKQ84_13745.
- 5-Methylcytosine + H2O + H+ <=> Thymine + NH3 in the cytosol. 5-Methylcytosine aminohydrolase (EC 3.5.4.1), encoded by sfa:Sfla_2548.
- Cytosine + Ribose 1-phosphate => Phosphate + Cytidine in the cytosol. Cytidine:orthophosphate alpha-D-ribosyltransferase (EC 2.4.2.2), encoded by mme:Marme_0098.
- dCTP + Cytidine <=> CMP + dCDP + H+ in the cytosol. dCTP:cytidine 5'-phosphotransferase (EC 2.7.1.48), encoded by ial:IALB_0134 or saz:Sama_2047.
- CDP + trdrd <=> H2O + dCDP + trdox in the cytosol. 2'-Deoxycytidine diphosphate:oxidized-thioredoxin 2'-oxidoreductase (EC 1.17.4.1), encoded by salg:BS332_18330 or salg:BS332_18325.
- ATP + dCDP <=> ADP + dCTP in the cytosol. Dcdp Phosphotransferase (EC 2.7.4.6), encoded by skh:STH12_00870.
- H2O + H+ + dCTP <=> NH3 + dUTP in the cytosol. Dctp Deaminase (EC 3.5.4.13), encoded by salg:BS332_19410.
- dUTP + Cytidine <=> CMP + H+ + dUDP in the cytosol. dUTP:cytidine 5'-phosphotransferase (EC 2.7.1.48), encoded by ial:IALB_0134 or saz:Sama_2047.
- UDP + trdrd <=> H2O + dUDP + trdox in the cytosol. 2'-Deoxyuridine 5'-diphosphate:oxidized-thioredoxin (EC 1.17.4.1), encoded by salg:BS332_18330 or salg:BS332_18325.
- ATP + dUDP <=> ADP + dUTP in the cytosol. Dudp Phosphotransferase (EC 2.7.4.6), encoded by skh:STH12_00870.
- H2O + dUTP => PPi + 2 H+ + dUMP in the cytosol. Dutp Pyrophosphatase (EC 3.6.1.19, 3.6.1.23), encoded by pbq:C3V37_07720 or salg:BS332_13595 or shew:CKQ84_10245 or ave:Arcve_0813 or cst:CLOST_0588.
- dUMP + H2O => Deoxyuridine + Phosphate in the cytosol. 5'-Nucleotidase (Dump) (EC 3.1.3.5), encoded by skh:STH12_03866 or glp:Glo7428_3943 or bih:BIP78_1623 or salg:BS332_14830 or krs:EQG70_14095 or salg:BS332_00175 or salg:BS332_18230 or paea:R70723_02090 or mdv:C5Q96_06450 or enf:AKI40_4297.
- ATP + Deoxyuridine <=> ADP + H+ + dUMP in the cytosol. ATP:deoxyuridine 5'-phosphotransferase (EC 2.7.1.21), encoded by salg:BS332_14000.
- 5-10-Methylenetetrahydrofolate + dUMP => dTMP + Dihydrofolate in the cytosol. 5,10-Methylenetetrahydrofolate:dUMP C-methyltransferase (EC 2.1.1.45), encoded by skh:STH12_00397.
- dTMP + H2O => Thymidine + Phosphate in the cytosol. 5'-nucleotidase (dTMP) (EC 3.1.3.35, 3.1.3.5), encoded by skh:STH12_03866 or glp:Glo7428_3943 or bih:BIP78_1623 or salg:BS332_14830 or krs:EQG70_14095 or salg:BS332_00175 or salg:BS332_18230 or paea:R70723_02090 or mdv:C5Q96_06450 or enf:AKI40_4297.
- Thymidine + ATP <=> dTMP + ADP + H+ in the cytosol. ATP:thymidine 5'-phosphotransferase (EC 2.7.1.21), encoded by salg:BS332_14000.
- ATP + H+ + dTMP <=> ADP + dTDP in the cytosol. Thymidylate Kinase (EC 2.7.4.12, 2.7.4.13, 2.7.4.9), encoded by slo:Shew_1579.
- TTP + Cytidine <=> dTDP + CMP + H+ in the cytosol. dTTP:cytidine 5'-phosphotransferase (EC 2.7.1.48), encoded by ial:IALB_0134 or saz:Sama_2047.
- ATP + dTDP <=> ADP + TTP in the cytosol. Dtdp Phosphotransferase (EC 2.7.4.6), encoded by skh:STH12_00870.
- ATP + H+ + dUMP <=> ADP + dUDP in the cytosol. ATP:dUMP phosphotransferase (EC 2.7.4.4, 2.7.4.9), encoded by slo:Shew_1579.
- H2O + H+ + Deoxycytidine <=> NH3 + Deoxyuridine in the cytosol. Deoxycytidine aminohydrolase (EC 3.5.4.14, 3.5.4.5), encoded by dau:Daud_2046 or salg:BS332_16930.
- NADPH + H+ + trdox <=> NADP + trdrd in the cytosol. Thioredoxin Reductase (Nadph) (EC 1.6.4.5, 1.8.1.9), encoded by salg:BS332_17830 or cux:CUP3940_0576 or tnr:Thena_0898 or chy:CHY_0560.
- ATP + H+ + dCMP <=> ADP + dCDP in the cytosol. Cytidylate Kinase (EC 2.7.4.14, 2.7.4.25), encoded by salg:BS332_18285.
- UTP + Cytidine <=> UDP + CMP + H+ in the cytosol. UTP:cytidine 5'-phosphotransferase (EC 2.7.1.48), encoded by ial:IALB_0134 or saz:Sama_2047.
- dGTP + Cytidine <=> CMP + H+ + dGDP in the cytosol. dGTP:cytidine 5'-phosphotransferase (EC 2.7.1.48), encoded by ial:IALB_0134 or saz:Sama_2047.
- ATP + Cytidine <=> ADP + CMP + H+ in the cytosol. ATP:cytidine 5'-phosphotransferase (EC 2.7.1.-, 2.7.1.213, 2.7.1.48), encoded by ial:IALB_0134 or saz:Sama_2047.
- GTP + Cytidine <=> GDP + CMP + H+ in the cytosol. GTP:cytidine 5'-phosphotransferase (EC 2.7.1.-, 2.7.1.48), encoded by ial:IALB_0134 or saz:Sama_2047.
- dATP + Cytidine <=> dADP + CMP + H+ in the cytosol. dATP:cytidine 5'-phosphotransferase (EC 2.7.1.48), encoded by ial:IALB_0134 or saz:Sama_2047.
- H2O + H+ + Cytidine <=> NH3 + Uridine in the cytosol. Cytidine Deaminase (EC 3.5.4.5), encoded by dau:Daud_2046 or salg:BS332_16930.
- ATP + H+ + UMP <=> ADP + UDP in the cytosol. Ump Kinase (EC 2.7.4.14, 2.7.4.22, 2.7.4.4), encoded by salg:BS332_18285 or shf:CEQ32_08030.
- S-Dihydroorotate + Chinone <=> Orotate + Quinol in the cytosol. (S)-dihydroorotate:quinone oxidoreductase (EC 1.3.5.2), encoded by salg:BS332_19295.
- dCMP + H2O => Deoxycytidine + Phosphate in the cytosol. 5'-Nucleotidase (Dcmp) (EC 3.1.3.-, 3.1.3.5), encoded by skh:STH12_03866 or glp:Glo7428_3943 or bih:BIP78_1623 or salg:BS332_14830 or krs:EQG70_14095 or salg:BS332_00175 or salg:BS332_18230 or paea:R70723_02090 or mdv:C5Q96_06450 or enf:AKI40_4297.
- H2O + CMP => Phosphate + Cytidine in the cytosol. Cytidine-5'-Monophosphate Phosphohydrolase (EC 3.1.3.5, 3.1.3.91), encoded by skh:STH12_03866 or glp:Glo7428_3943 or bih:BIP78_1623 or salg:BS332_14830 or krs:EQG70_14095 or salg:BS332_00175 or paea:R70723_02090 or mdv:C5Q96_06450 or enf:AKI40_4297.
- 2',3'-Cyclic UMP + H2O <=> 3'-UMP + H+ in the cytosol. 2',3'-Cyclic UMP 3'-nucleotidohydrolase (EC 3.1.4.16), encoded by glp:Glo7428_3943 or paea:R70723_02090 or salg:BS332_16120.
- H2O + 3'-UMP => Phosphate + Uridine in the cytosol. 3'-nucleotidase (3'-UMP) (EC 3.1.3.6), encoded by glp:Glo7428_3943 or paea:R70723_02090 or salg:BS332_16120.
- 2',3'-Cyclic CMP + H2O <=> 3'-CMP + H+ in the cytosol. 2',3'-Cyclic CMP 3'-nucleotidohydrolase (EC 3.1.4.16), encoded by glp:Glo7428_3943 or paea:R70723_02090 or salg:BS332_16120.
- H2O + 3'-CMP => Phosphate + Cytidine in the cytosol. 3'-nucleotidase (3'-cMP) (EC 3.1.3.6), encoded by glp:Glo7428_3943 or paea:R70723_02090 or salg:BS332_16120.
- (2Z)-3-(carbamoylamino)prop-2-enoate + H2O => (2Z)-3-aminoprop-2-enoate + H+ + Carbamate in the cytosol. Ureidoacrylate Amidohydrolase (EC 3.5.1.110), encoded by pyg:AWM70_20075 or pri:PRIO_2645.
- H+ + Orotidylic acid => CO2 + UMP in the cytosol. ODCase (EC 4.1.1.23), encoded by salg:BS332_18260.
- H2O + CMP <=> Cytosine + alpha-D-Ribose 5-phosphate in the cytosol. Cytidine-5'-Monophosphate Phosphoribohydrolase (EC 3.2.2.10), encoded by salg:BS332_00340.
- H2O + H+ + Cytosine => NH3 + Uracil in the cytosol. Cytosine aminohydrolase (EC 3.5.4.1), encoded by sfa:Sfla_2548.
- ATP + UDP <=> ADP + UTP in the cytosol. ATP:UDP phosphotransferase (EC 2.7.4.6), encoded by skh:STH12_00870.
- H2O + ATP + L-Glutamine + UTP => ADP + Phosphate + L-Glutamate + CTP + 2 H+ in the cytosol. CTP synthase (EC 6.3.4.2), encoded by hhm:BN341_18130 or salg:BS332_00205.
- H2O + CTP + H+ <=> NH3 + UTP in the cytosol. CTP aminohydrolase (EC 3.5.4.13), encoded by salg:BS332_19410.
- ATP + NH3 + UTP => ADP + Phosphate + CTP + 2 H+ in the cytosol. Utp:Ammonia Ligase (Adp-Forming) (EC 6.3.4.2), encoded by hhm:BN341_18130 or salg:BS332_00205.
- ATP + CDP <=> ADP + CTP in the cytosol. ATP:CDP phosphotransferase (EC 2.7.4.6), encoded by skh:STH12_00870.
- CTP + H2O => PPi + CMP + 2 H+ in the cytosol. Ctp Diphosphohydrolase (Diphosphate-Forming) (EC 3.6.1.-, 3.6.1.65, 3.6.1.8), encoded by salg:BS332_00210.
- H2O + UTP => PPi + 2 H+ + UMP in the cytosol. Uridine triphosphate pyrophosphohydrolase (EC 3.6.1.19, 3.6.1.8), encoded by salg:BS332_00210.
- 2'-Deoxy-5-hydroxymethylcytidine-5'-diphosphate + ATP <=> 2'-Deoxy-5-hydroxymethylcytidine-5'-triphosphate + ADP in the cytosol. Atp:2'-Deoxy-5-Hydroxymethylcytidine-5'-Diphosphate Phosphotransferase (EC 2.7.4.6), encoded by skh:STH12_00870.
- ATP + CMP + H+ <=> ADP + CDP in the cytosol. Cytidylate Kinase (EC 2.7.4.14, 2.7.4.25), encoded by salg:BS332_18285.
- H2O + UDP-glucose => 2 H+ + Glucose-1-phosphate + UMP in the cytosol. Udpglucose Pyrophosphohydrolase (EC 3.6.1.45, 3.6.1.8, 3.6.1.9), encoded by salg:BS332_00210.